AGORA2 Bacillus cereus HuA2 1: Reactions with no subsystem
Organism: Bacillus cereus HuA2 1
30 reactions and 72 genes.

1. ATP synthase (four protons for one ATP) (ATPS4), EC 3.6.3.14
   ADP [cytosol] + 4 H+ [extracellular space] + phosphate [cytosol] -> ATP [cytosol] + H2O [cytosol] + 3 H+ [cytosol]
   Genes: IG3_RS23605 and IG3_RS23590 and unknown gene and (IG3_RS23610 or WP_002016279.1) and unknown gene and IG3_RS23595 and unknown gene and (IG3_RS23570 or IG3_RS13870 or IG3_RS21570) and IG3_RS23600
   MetaNetX MNXR81785

2. cytochrome oxidase bd (ubiquinol-8: 2 protons) (CYTBD), EC 1.10.3.14
   2 H+ [cytosol] + 0.5 O2 [cytosol] + Ubiquinol-8 [cytosol] -> H2O [cytosol] + 2 H+ [extracellular space] + Ubiquinone-8 [cytosol]
   Genes: 1053201.3.1403_17.peg or 1053201.3.1404_19.peg or 1053201.3.4495_17.peg or 1053201.3.4496_19.peg or 1053201.3.4930_19.peg or 1053201.3.4931_17.peg
   MetaNetX MNXR55178

3. menaquinol oxidase (7:2 protons) (CYTB_B3), EC 1.10.3.12
   4 H+ [cytosol] + Menaquinol 7 [cytosol] + 0.5 O2 [cytosol] -> H2O [cytosol] + 4 H+ [extracellular space] + Menaquinone 7 [cytosol]
   Genes: IG3_RS00865 and IG3_RS00860 and IG3_RS00850 and IG3_RS00855
   MetaNetX MNXR94323

4. Cytochrome-c reductase (menaquinol 7: 3 protons) (CYOR3), EC 1.10.2.2
   2 Ferricytochrome c [cytosol] + H+ [cytosol] + Menaquinol 7 [cytosol] <-> 2 Ferrocytochrome C [cytosol] + 3 H+ [extracellular space] + Menaquinone 7 [cytosol]
   Genes: IG3_RS04780 and IG3_RS04785 and IG3_RS04790
   MetaNetX MNXR94321

5. cytochrome-c oxidase (2 protons) (CYO1b), EC 1.9.3.1
   2 Ferrocytochrome C + 2 H+ + 0.5 O2 -> 2 Ferricytochrome c + H2O  (cytosol)
   Genes: IG3_RS17475 or IG3_RS17460 or IG3_RS17470 or IG3_RS17465
   MetaNetX MNXR68605

6. cytochrome-c oxidase (H+/e- = 2) (CYOO3), EC 1.9.3.1
   2 Ferrocytochrome C [cytosol] + 6 H+ [cytosol] + 0.5 O2 [cytosol] -> 2 Ferricytochrome c [cytosol] + H2O [cytosol] + 4 H+ [extracellular space]
   Genes: IG3_RS17470 and IG3_RS17465 and IG3_RS17475 and IG3_RS17460
   MetaNetX MNXR80471

7. FMNH2-dependent monooxygenase (FDMO), EC 1.14.14.5
   Reduced FMN + Isethionic acid + O2 -> FMN + glycolaldehyde + H2O + H+ + Sulfite  (cytosol)
   Genes: WP_002136853.1 or IG3_RS11965
   MetaNetX MNXR82815

8. FMNH2-dependent monooxygenase (methanesulfonate) (FDMO2), EC 1.14.14.34, 1.14.14.5, 1.14.14.
   Reduced FMN + methanesulfonate + O2 -> formaldehyde + FMN + H2O + H+ + Sulfite  (cytosol)
   Genes: WP_002136853.1 or IG3_RS11965
   MetaNetX MNXR82816

9. FMNH2-dependent monooxygenase (ethanesulfonate) (FDMO3)
   ethanesulfonate + Reduced FMN + O2 -> Acetaldehyde + FMN + H2O + H+ + Sulfite  (cytosol)
   Genes: IG3_RS11965 or WP_002136853.1
   MetaNetX MNXR82817

10. FMNH2-dependent monooxygenase (butanesulfonate) (FDMO4), EC 1.14.14.5
   butanesulfonate + Reduced FMN + O2 -> Butanal + FMN + H2O + H+ + Sulfite  (cytosol)
   Genes: IG3_RS11965 or WP_002136853.1
   MetaNetX MNXR82818

11. FMN-dependent monooxygenase (hexanesulfonate) (FDMO5)
   Reduced FMN + hexanesulfonate + O2 -> FMN + H2O + H+ + hexanal + Sulfite  (cytosol)
   Genes: IG3_RS11965 or WP_002136853.1
   MetaNetX MNXR94327

12. FMNH2-dependent monooxygenase (sulfoacetate) (FDMO6)
   Reduced FMN + O2 + sulfoacetate -> FMN + glyoxylate + H2O + H+ + Sulfite  (cytosol)
   Genes: IG3_RS11965 or WP_002136853.1
   MetaNetX MNXR82820

13. Fe2 NAD oxidoreductase (FE2DH)
   2 Fe2+ + H+ + NAD+ <-> 2 Fe3+ + NADH  (cytosol)
   Genes: IG3_RS24765 or IG3_RS07170
   MetaNetX MNXR7459

14. bio1
   0.0079397 10-Formyltetrahydrofolate + 0.0079397 2-Demethylmenaquinone 8 + 0.0079397 5-Methyltetrahydrofolate + 0.0079397 acyl carrier protein + 0.0018061 Peptidoglycan polymer (n subunits) + 0.0079397 Adenosylcobalamin + 0.0018061 Anteisoheptadecanoyllipoteichoic acid (n=24), linked, unsubstituted + 0.0018061 Anteisoheptadecanoyllipoteichoic acid (n=24), linked, N-acetyl-D-glucosamine + 0.0018061 Anteisoheptadecanoyllipoteichoic acid (n=24), linked, D-alanine substituted + 0.0018061 Anteisoheptadecanoyllipoteichoic acid (n=24), linked, glucose substituted + 0.26756 L-alanine + 0.0079397 S-Adenosyl-L-methionine + 0.1934 L-arginine + 0.14833 L-asparagine + 0.14833 L-aspartate + 41.2914 ATP + 0.0079397 calcium(2+) + 0.0079397 Chloride + 0.0085871 cardiolipin (tetraoctadecanoyl, n-C18:0) + 0.0085871 cardiolipin (14-methyl-hexadecanoyl, anteiso-C17) + 0.0085871 cardiolipin (15-methyl-hexadecanoyl, iso-C17) + 0.0079397 CoA + 0.0079397 Co2+ + 0.026124 CTP + 0.0079397 Cu2+ + 0.056954 L-cysteine + 0.017282 dATP + 0.0095952 dCTP + 0.0095952 dGTP + DNA replication + 0.017282 dTTP + 0.0079397 FAD + 0.0079397 Fe2+ + 0.0079397 Fe3+ + 0.261 L-glutamine + 0.261 L-glutamate + 0.40933 Glycine + 0.0018061 glycerol teichoic acid (n=45), linked, unsubstituted + 0.0018061 glycerol teichoic acid (n=45), linked, D-ala substituted + 0.0018061 glycerol teichoic acid (n=45), linked, glucose substituted + 0.0079397 Reduced glutathione + 0.042403 GTP + 41.257 H+ + 0.081948 L-histidine + 0.0018061 Isoheptadecanoyllipoteichoic acid (n=24), linked, unsubstituted + 0.0018061 Isoheptadecanoyllipoteichoic acid (n=24), linked, N-acetyl-D-glucosamine + 0.0018061 Isoheptadecanoyllipoteichoic acid (n=24), linked, D-alanine substituted + 0.0018061 Isoheptadecanoyllipoteichoic acid (n=24), linked, glucose substituted + 0.27043 L-isoleucine + 0.0079397 potassium + 0.34746 L-leucine + 0.3237 L-lysine + 0.1135 L-methionine + 0.0079397 magnesium + 0.0079397 Mn2+ + 0.0079397 Menaquinone 8 + 0.0079397 NAD+ + 0.0079397 NADP+ + 0.0085871 phosphatidylethanolamine (dioctadecanoyl, n-C18:0) + 0.0085871 Phosphatidylethanolamine (14-methyl-hexadecanoyl, anteiso-C17) + 0.0085871 Phosphatidylethanolamine (15-methyl-hexadecanoyl, iso-C17) + 0.0085871 Phosphatidylglycerol (dioctadecanoyl, n-C18:0) + 0.0085871 Phosphatidylglycerol (14-methyl-hexadecanoyl, anteiso-C17) + 0.0085871 Phosphatidylglycerol (15-methyl-hexadecanoyl, iso-C17) + 0.17619 L-phenylalanine + 0.0079397 Protoheme + 0.16103 L-proline + Protein biosynthesis + 0.0079397 Putrescine + 0.0079397 Pyridoxal 5-phosphate + 0.0079397 Ubiquinone-8 + 0.0079397 Riboflavin + RNA transcription + 0.21675 L-serine + 0.0079397 Siroheme + 0.0079397 sulfate + 0.0079397 Spermidine + 0.0018061 Stearoyllipoteichoic acid (n=24), linked, unsubstituted + 0.0018061 Stearoyllipoteichoic acid (n=24), linked, N-acetyl-D-glucosamine + 0.0018061 Stearoyllipoteichoic acid (n=24), linked, D-alanine substituted + 0.0018061 Stearoyllipoteichoic acid (n=24), linked, glucose substituted + 0.0018061 minor teichoic acid (acetylgalactosamine glucose phosphate, n=30) + 0.0079397 5,6,7,8-Tetrahydrofolate + 0.0079397 Thiamine diphosphate + 0.18684 L-threonine + 0.054496 L-tryptophan + 0.11104 L-tyrosine + 0.0018061 Undecaprenyl diphosphate + 0.001806 UDP-D-glucuronate + 0.028225 UTP + 0.30772 L-valine + 0.0079397 Zinc -> 0.0072242 Peptidoglycan polymer (n-1 subunits) + 41.257 ADP + 0.0079397 apoprotein + Produced biomass + 0.0079397 Cobinamide + 0.0079397 5,6-Dimethylbenzimidazole + 45.354 H2O + 41.2491 phosphate + 0.1849 Diphosphate  (cytosol)

15. flavin reductase (NAD) (FLVRx), EC 1.5.1.36, 1.5.1.41
   H+ + NADH + Riboflavin -> NAD+ + Reduced riboflavin  (cytosol)
   Genes: IG3_RS18715
   MetaNetX MNXR82867

16. frdo (FRDO), EC 1.18.1.2
   Reduced ferredoxin + NADP+ -> Oxidized ferredoxin + H+ + NADPH  (cytosol)
   Genes: WP_002139339.1

17. hydrogenase (ubiquinone-8: 2 protons) (HYD1), EC 1.12.99.6
   Hydrogen [cytosol] + 2 H+ [cytosol] + Ubiquinone-8 [cytosol] -> 2 H+ [extracellular space] + Ubiquinol-8 [cytosol]
   Genes: unknown genes and IG3_RS31190 and unknown genes and (WP_002034780.1 or WP_002031333.1 or IG3_RS06845 or IG3_RS24030 or IG3_RS21750 or WP_002138771.1)
   MetaNetX MNXR69266

18. NADH dehydrogenase (ubiquinone-8 ) (NADH5), EC 1.6.5.3
   H+ + NADH + Ubiquinone-8 -> NAD+ + Ubiquinol-8  (cytosol)
   Genes: WP_002067895.1 or IG3_RS25385 or IG3_RS03450 or WP_002138161.1 or WP_002067919.1 or WP_002135034.1 or WP_002034728.1 or IG3_RS24665 or IG3_RS25320
   MetaNetX MNXR83430

19. NADH dehydrogenase (ubiquinone-8 & 3.5 protons) (NADH6), EC 1.6.5.3
   4.5 H+ [cytosol] + NADH [cytosol] + Ubiquinone-8 [cytosol] -> 3.5 H+ [extracellular space] + NAD+ [cytosol] + Ubiquinol-8 [cytosol]
   Genes: (IG3_RS07270 or WP_002135039.1) or (IG3_RS23650 and IG3_RS23675 and IG3_RS23680 and IG3_RS23685 and IG3_RS23670 and unknown gene and IG3_RS23660 and unknown genes and IG3_RS23635 and unknown gene and IG3_RS23655 and IG3_RS23665 and IG3_RS23630)
   MetaNetX MNXR83431

20. NADH dehydrogenase (demethylmenaquinone-8 & 2.8 protons) (NADH8), EC 1.6.5.3
   2-Demethylmenaquinone 8 [cytosol] + 3.8 H+ [cytosol] + NADH [cytosol] -> 2-Demethylmenaquinol 8 [cytosol] + 2.8 H+ [extracellular space] + NAD+ [cytosol]
   Genes: WP_002135039.1 or IG3_RS07270
   MetaNetX MNXR69517

21. NADH dehydrogenase (demethylmenaquinone-8 & 0 protons) (NADH9), EC 1.6.5.3
   2-Demethylmenaquinone 8 + H+ + NADH -> 2-Demethylmenaquinol 8 + NAD+  (cytosol)
   Genes: IG3_RS24665 or WP_002034728.1 or IG3_RS25320 or WP_002135034.1 or WP_002067919.1 or WP_002138161.1 or IG3_RS03450 or IG3_RS25385 or WP_002067895.1
   MetaNetX MNXR26765

22. Nitrate reductase (Ubiquinol-8) (NO3R1), EC 1.7.99.4
   2 H+ [cytosol] + Nitrate [cytosol] + Ubiquinol-8 [cytosol] -> H2O [cytosol] + 2 H+ [extracellular space] + Nitrite [cytosol] + Ubiquinone-8 [cytosol]
   Genes: 1053201.3.1595_1.peg or 1053201.3.1596_2.peg or 1053201.3.1597_4.peg or 1053201.3.1598_3.peg
   MetaNetX MNXR55771

23. nitrite Reductase (NADH) (NTRIR2x), EC 1.7.1.15
   5 H+ + 3 NADH + Nitrite -> 2 H2O + 3 NAD+ + Ammonium  (cytosol)
   Genes: 1053201.3.1610_52.peg or 1053201.3.1611_49.peg
   MetaNetX MNXR83471

24. Nitrite reductase (NADP) (NTRIR2y), EC 1.7.1.4
   5 H+ + 3 NADPH + Nitrite -> 2 H2O + 3 NADP+ + Ammonium  (cytosol)
   Genes: 1053201.3.1610_52.peg or 1053201.3.1611_49.peg
   MetaNetX MNXR83472

25. sn-glycerol 3-phosphate:quinone oxidoreductase (SNG3PQOR)
   Glycerol 3-phosphate + Chinone <-> Dihydroxyacetone phosphate + Hydroquinone  (cytosol)
   Genes: WP_002134793.1 or WP_002135270.1

26. Cytochrome oxidase, proton pump (Menaquinol) (CYOmq), EC 1.10.3.12
   4 H+ [cytosol] + Menaquinol 8 [cytosol] + 0.5 O2 [cytosol] -> H2O [cytosol] + 4 H+ [extracellular space] + Menaquinone 8 [cytosol]
   Genes: 1053201.3.3613_8.peg or 1053201.3.3614_7.peg or 1053201.3.3615_6.peg or 1053201.3.3616_5.peg

27. NADH dehydrogenase (menaquinone-8 & 0 protons) (NADH10), EC 1.6.5.3
   H+ + Menaquinone 8 + NADH -> Menaquinol 8 + NAD+  (cytosol)
   Genes: WP_002138161.1 or IG3_RS03450 or IG3_RS25385 or WP_002067895.1 or WP_002034728.1 or IG3_RS25320 or IG3_RS24665 or WP_002067919.1 or WP_002135034.1
   MetaNetX MNXR83428

28. cytochrome oxidase bd (menaquinol-8: 2 protons) (CYTBD2), EC 1.10.3.12
   2 H+ [cytosol] + Menaquinol 8 [cytosol] + 0.5 O2 [cytosol] -> H2O [cytosol] + 2 H+ [extracellular space] + Menaquinone 8 [cytosol]
   Genes: 1053201.3.1403_17.peg or 1053201.3.1404_19.peg or 1053201.3.4495_17.peg or 1053201.3.4496_19.peg or 1053201.3.4930_19.peg or 1053201.3.4931_17.peg
   MetaNetX MNXR68616

29. NADH dehydrogenase (menaquinone-8 & 2 protons) (NADH7), EC 1.6.5.3
   3 H+ [cytosol] + Menaquinone 8 [cytosol] + NADH [cytosol] -> 2 H+ [extracellular space] + Menaquinol 8 [cytosol] + NAD+ [cytosol]
   Genes: IG3_RS07270 or WP_002135039.1
   MetaNetX MNXR69516

30. Nitrate reductase (Menaquinol-8) (NO3R2), EC 1.7.99.4
   2 H+ [cytosol] + Menaquinol 8 [cytosol] + Nitrate [cytosol] -> H2O [cytosol] + 2 H+ [extracellular space] + Menaquinone 8 [cytosol] + Nitrite [cytosol]
   Genes: 1053201.3.1595_1.peg or 1053201.3.1596_2.peg or 1053201.3.1597_4.peg or 1053201.3.1598_3.peg
   MetaNetX MNXR69545